# Cardiolipin Biosynthesis CL(13:0/i-13:0/a-17:0/a-21:0) (PW198887)

Organism: Homo sapiens
Category: Metabolic

## Summary
Cardiolipin (CL) is an important component of the inner mitochondrial membrane where it constitutes about 20% of the total lipid composition. It is essential for the optimal function of numerous enzymes that are involved in mitochondrial energy metabolism (Wikipedia). Cardiolipin biosynthesis occurs mainly in the mitochondria, but there also exists an alternative synthesis route for CDP-diacylglycerol that takes place in the endoplasmic reticulum. This second route may supplement this pathway. All membrane-localized enzymes are coloured dark green in the image. First, dihydroxyacetone phosphate (or glycerone phosphate) from glycolysis is used by the cytosolic enzyme glycerol-3-phosphate dehydrogenase [NAD(+)] to synthesize sn-glycerol 3-phosphate. Second, the mitochondrial outer membrane enzyme glycerol-3-phosphate acyltransferase esterifies an acyl-group to the sn-1 position of sn-glycerol 3-phosphate to form 1-acyl-sn-glycerol 3-phosphate (lysophosphatidic acid or LPA). Third, the enzyme 1-acyl-sn-glycerol-3-phosphate acyltransferase converts LPA into phosphatidic acid (PA or 1,2-diacyl-sn-glycerol 3-phosphate) by esterifying an acyl-group to the sn-2 position of the glycerol backbone. PA is then transferred to the inner mitochondrial membrane to continue cardiolipin synthesis. Fourth, magnesium-dependent phosphatidate cytidylyltransferase catalyzes the conversion of PA into CDP-diacylglycerol. Fifth, CDP-diacylglycerol--glycerol-3-phosphate 3-phosphatidyltransferase synthesizes phosphatidylglycerophosphate (PGP). Sixth, phosphatidylglycerophosphatase and protein-tyrosine phosphatase dephosphorylates PGP to form phosphatidylglycerol (PG). Last, cardiolipin synthase catalyzes the synthesis of cardiolipin by transferring a phosphatidyl group from a second CDP-diacylglycerol to PG. It requires a divalent metal cation cofactor.

## Reactions among these elements
1. Dihydroxyacetone phosphate + NADH => Glycerol 3-phosphate + NAD; enzyme: Glycerol-3-phosphate dehydrogenase [NAD(+)], cytoplasmic (GPD1)

## Proteins
Glycerol-3-phosphate dehydrogenase [NAD(+)], cytoplasmic (GPD1, P21695); 1-Acyl-sn-glycerol-3-phosphate acyltransferase epsilon (AGPAT5, Q9NUQ2); Phosphatidate cytidylyltransferase 2 (CDS2, O95674); CDP-diacylglycerol--glycerol-3-phosphate 3-phosphatidyltransferase, mitochondrial (PGS1, Q32NB8); Phosphatidylglycerophosphatase and protein-tyrosine phosphatase 1 (PTPMT1, Q8WUK0); Cardiolipin synthase (CRLS1, Q9UJA2); Glycerol-3-phosphate acyltransferase

## Genes in the diagram
GPAM

## Metabolites
CDP-DG(a-17:0/a-21:0); Coenzyme A; Cytidine monophosphate; Cytidine triphosphate; Dihydroxyacetone phosphate; Glycerol 3-phosphate; Hydrogen Ion; Isotridecanoyl-CoA; NAD; NADH; PG(16:0/16:0); Phosphate; Pyrophosphate; Tridecanoyl-CoA; Water

## References
PMID 16678169, PMID 21173190, PMID 22409430, PMID 16460752